Cardiolipin Biosynthesis CL(18:2(9Z,12Z)/22:6(4Z,7Z,10Z,13Z,16Z,19Z)/22:6(4Z,7Z,10Z,13Z,16Z,19Z)/20:4(5Z,8Z,11Z,14Z)) (SMP0079755, PW080771)

Organism: Bos taurus
Category: Metabolite Pathway / Metabolic
Propagated by homology from SMP0029557

Summary:
Cardiolipin (CL) is an important component of the inner mitochondrial membrane where it constitutes about 20% of the total lipid composition. It is essential for the optimal function of numerous enzymes that are involved in mitochondrial energy metabolism. (Wikipedia) Cardiolipin biosynthesis occurs mainly in the mitochondria, but there also exists an alternative synthesis route for CDP-diacylglycerol that takes place in the endoplasmic reticulum. This second route may supplement this pathway. All membrane-localized enzymes are coloured dark green in the image. First, dihydroxyacetone phosphate (or glycerone phosphate) from glycolysis is used by the cytosolic enzyme glycerol-3-phosphate dehydrogenase [NAD(+)] to synthesize sn-glycerol 3-phosphate. Second, the mitochondrial outer membrane enzyme glycerol-3-phosphate acyltransferase esterifies an acyl-group to the sn-1 position of sn-glycerol 3-phosphate to form 1-acyl-sn-glycerol 3-phosphate (lysophosphatidic acid or LPA). Third, the enzyme 1-acyl-sn-glycerol-3-phosphate acyltransferase converts LPA into phosphatidic acid (PA or 1,2-diacyl-sn-glycerol 3-phosphate) by esterifying an acyl-group to the sn-2 position of the glycerol backbone. PA is then transferred to the inner mitochondrial membrane to continue cardiolipin synthesis. Fourth, magnesium-dependent phosphatidate cytidylyltransferase catalyzes the conversion of PA into CDP-diacylglycerol. Fifth, CDP-diacylglycerol--glycerol-3-phosphate 3-phosphatidyltransferase synthesizes phosphatidylglycerophosphate (PGP). Sixth, phosphatidylglycerophosphatase and protein-tyrosine phosphatase dephosphorylates PGP to form phosphatidylglycerol (PG). Last, cardiolipin synthase catalyzes the synthesis of cardiolipin by transferring a phosphatidyl group from a second CDP-diacylglycerol to PG. It requires a divalent metal cation cofactor.

Steps:
1. NADH + Dihydroxyacetone phosphate + Hydrogen Ion => NAD + Glycerol 3-phosphate; catalysed by Glycerol-3-phosphate dehydrogenase [NAD(+)], cytoplasmic (GPD1)
2. Linoleoyl-CoA + Glycerol 3-phosphate => Coenzyme A + LPA(18:2(9Z,12Z)/0:0); catalysed by Dihydroxyacetone phosphate acyltransferase (GNPAT)
3. Docosahexaenoyl-CoA + LPA(18:2(9Z,12Z)/0:0) => Coenzyme A + PA(18:2(9Z,12Z)/22:6(4Z,7Z,10Z,13Z,16Z,19Z)); catalysed by 1-acyl-sn-glycerol-3-phosphate acyltransferase delta (AGPAT4)
4. Transport: PA(18:2(9Z,12Z)/22:6(4Z,7Z,10Z,13Z,16Z,19Z)) [Mitochondrial Outer Membrane] => PA(18:2(9Z,12Z)/22:6(4Z,7Z,10Z,13Z,16Z,19Z)) [Mitochondrial Inner Membrane]
5. Cytidine triphosphate + PA(18:2(9Z,12Z)/22:6(4Z,7Z,10Z,13Z,16Z,19Z)) => CDP-DG(18:2(9Z,12Z)/22:6(4Z,7Z,10Z,13Z,16Z,19Z)) + Pyrophosphate; catalysed by Phosphatidate cytidylyltransferase 2 (CDS2); EC 2.7.7.41
6. CDP-DG(18:2(9Z,12Z)/22:6(4Z,7Z,10Z,13Z,16Z,19Z)) + Glycerol 3-phosphate => Cytidine monophosphate + PGP(18:2(9Z,12Z)/22:6(4Z,7Z,10Z,13Z,16Z,19Z)); catalysed by CDP-diacylglycerol--glycerol-3-phosphate 3-phosphatidyltransferase, mitochondrial (PGS1); EC 2.7.8.5
7. Water + PGP(18:2(9Z,12Z)/22:6(4Z,7Z,10Z,13Z,16Z,19Z)) => PG(18:2(9Z,12Z)/22:6(4Z,7Z,10Z,13Z,16Z,19Z)) + Phosphate; catalysed by Protein tyrosine phosphatase, mitochondrial 1 (PTPMT1)
8. PG(18:2(9Z,12Z)/22:6(4Z,7Z,10Z,13Z,16Z,19Z)) + CDP-DG(22:6(4Z,7Z,10Z,13Z,16Z,19Z)/20:4(5Z,8Z,11Z,14Z)) => Cytidine monophosphate + CL(18:2(9Z,12Z)/22:6(4Z,7Z,10Z,13Z,16Z,19Z)/22:6(4Z,7Z,10Z,13Z,16Z,19Z)/20:4(5Z,8Z,11Z,14Z)); catalysed by CRLS1 protein (CRLS1)

Linked pathways:
Glycolysis via Dihydroxyacetone phosphate

Proteins:
Glycerol-3-phosphate dehydrogenase [NAD(+)], cytoplasmic (GPD1, Q5EA88); Phosphatidate cytidylyltransferase 2 (CDS2, A0JNC1); Dihydroxyacetone phosphate acyltransferase (GNPAT, A4IF87); CDP-diacylglycerol--glycerol-3-phosphate 3-phosphatidyltransferase, mitochondrial (PGS1, Q2KJ28); CRLS1 protein (CRLS1, A5PJS7); Protein tyrosine phosphatase, mitochondrial 1 (PTPMT1, Q2NKZ7); 1-acyl-sn-glycerol-3-phosphate acyltransferase delta (AGPAT4, Q5E9R2)

Metabolites:
CDP-DG(18:2(9Z,12Z)/22:6(4Z,7Z,10Z,13Z,16Z,19Z)); CDP-DG(22:6(4Z,7Z,10Z,13Z,16Z,19Z)/20:4(5Z,8Z,11Z,14Z)); CL(18:2(9Z,12Z)/22:6(4Z,7Z,10Z,13Z,16Z,19Z)/22:6(4Z,7Z,10Z,13Z,16Z,19Z)/20:4(5Z,8Z,11Z,14Z)); Coenzyme A; Cytidine monophosphate; Cytidine triphosphate; Dihydroxyacetone phosphate; Docosahexaenoyl-CoA; Glycerol 3-phosphate; Hydrogen Ion; LPA(18:2(9Z,12Z)/0:0); Linoleoyl-CoA; NAD; NADH; PA(18:2(9Z,12Z)/22:6(4Z,7Z,10Z,13Z,16Z,19Z)); PG(18:2(9Z,12Z)/22:6(4Z,7Z,10Z,13Z,16Z,19Z)); PGP(18:2(9Z,12Z)/22:6(4Z,7Z,10Z,13Z,16Z,19Z)); Phosphate; Pyrophosphate; Water

References:
PMID 22409430, PMID 16305752, PMID 19393038